Purine metabolism in Listeria monocytogenes serotype 1/2a str. 10-0933
Subsystem of 1196169.3 (emmamglass/PATHGENN), a genome-scale metabolic model of Listeria monocytogenes serotype 1/2a str. 10-0933. It holds 74 reactions and 90 genes.
The model file names no subsystems; reactions are grouped by the subsystem or pathway that their identifiers have in BiGG, VMH, KEGG or MetaCyc, so a group may be only a fragment of its pathway.
The model names genes by KEGG entries, such as ter:Tery_3412. These are probably homologs, not this organism's own genes.

reaction | equation | compartment | EC | gene rule | PMID
Adenylate Cyclase, Nucleus | ATP => PPi + cAMP + H+ | cytosol | 4.6.1.1 | ter:Tery_3412 or bof:FQV39_14950 or mmic:RN08_1798 or arp:NIES39_E02730 or aba:Acid345_2395 or lbo:LBWT_16550 or apm:HIMB5_00008340 or puv:PUV_17270 or mlg:CWB41_11695 or teh:GKE56_07695 or lfs:HFV01_24045 or cap:CLDAP_05270 | -
Adenosine 3',5'-Phosphate 5'-Nucleotidohydrolase, Nucleus | H2O + cAMP => AMP + H+ | cytosol | 3.1.4.17, 3.1.4.53 | ccoh:SAMEA4530647_0482 or fsy:FsymDg_3445 or nic:DSQ20_08145 or halg:HUG10_17610 | -
Guanylate Cyclase, Nucleus | GTP => cGMP + PPi + H+ | cytosol | 4.6.1.1, 4.6.1.2 | ter:Tery_3412 or bof:FQV39_14950 or mmic:RN08_1798 or arp:NIES39_E02730 or aba:Acid345_2395 or lbo:LBWT_16550 or apm:HIMB5_00008340 or puv:PUV_17270 or mlg:CWB41_11695 or teh:GKE56_07695 or lfs:HFV01_24045 or cap:CLDAP_05270 | -
5-carboxyamino-1-(5-phospho-D-ribosyl)imidazole carboxymutase | 5'-Phosphoribosyl-4-carboxy-5-aminoimidazole => 5-phosphoribosyl-5-carboxyaminoimidazole + H+ | cytosol | 5.4.99.18 | lmo:lmo1775 | -
2'-Deoxyguanosine 5'-diphosphate:oxidized-thioredoxin | GDP + trdrd <=> H2O + dGDP + trdox | cytosol | 1.17.4.1 | lmo:lmo2155 or naa:Nps_03390 or lmo:lmo2154 | -
Dgmp Phosphotransferase | dGMP + ATP + H+ <=> ADP + dGDP | cytosol | 2.7.4.12, 2.7.4.8 | lmt:LMRG_00974 | -
Dgdp Phosphotransferase | ATP + dGDP <=> ADP + dGTP | cytosol | 2.7.4.6 | lmo:lmo1929 | -
dGTP triphosphohydrolase | H2O + dGTP <=> Deoxyguanosine + Triphosphate + H+ | cytosol | 3.1.5.1 | lmo:lmo2657 | -
2'-Deoxyguanosine 5'-triphosphate diphosphohydrolase | H2O + dGTP => PPi + 2 H+ + dGMP | cytosol | 3.6.1.-, 3.6.1.19 | ntr:B0W44_04475 or lmt:LMRG_00685 or gct:GC56T3_0826 | -
2'-Deoxyguanosine 5'-monophosphate phosphohydrolase | H2O + dGMP => Phosphate + Deoxyguanosine | cytosol | 3.1.3.5 | lmj:LMOG_01482 or pdh:B9T62_01610 or prq:CYG50_02685 or pbut:DTO10_09525 or bih:BIP78_1623 | -
dATP:pyruvate O2-phosphotransferase | Phosphoenolpyruvate + H+ + dGDP <=> Pyruvate + dGTP | cytosol | 2.7.1.40 | lmo:lmo1570 | -
GTP:pyruvate 2-O-phosphotransferase | GDP + Phosphoenolpyruvate + H+ <=> Pyruvate + GTP | cytosol | 2.7.1.40 | lmo:lmo1570 | -
dATP:pyruvate 2-O-phosphotransferase | Phosphoenolpyruvate + H+ + dADP <=> Pyruvate + dATP | cytosol | 2.7.1.40 | lmo:lmo1570 | -
Dadp Phosphotransferase | ATP + dADP <=> ADP + dATP | cytosol | 2.7.4.6 | lmo:lmo1929 | -
2'-Deoxyadenosine 5'-diphosphate:oxidized-thioredoxin | ADP + trdrd <=> H2O + dADP + trdox | cytosol | 1.17.4.1 | lmo:lmo2155 or naa:Nps_03390 or lmo:lmo2154 | -
Atp:Damp Phosphotransferase | dAMP + ATP + H+ <=> ADP + dADP | cytosol | 2.7.4.11, 2.7.4.3 | lmo:lmo2611 | -
Xmp:Pyrophosphate Phosphoribosyltransferase | PRPP + XAN => XMP + PPi + H+ | cytosol | 2.4.2.22, 2.4.2.8 | lmn:LM5578_2086 or esg:EsVE80_15250 or lmo:lmo0219 | -
Gmp Synthetase | ATP + NH3 + XMP => PPi + AMP + 3 H+ + GMP | cytosol | 6.3.4.1, 6.3.5.2 | lpp:lpp2859 or lmoq:LM6179_1416 | -
Guanylate Kinase | ATP + H+ + GMP <=> ADP + GDP | cytosol | 2.7.4.8 | lmt:LMRG_00974 | -
5'-AMP nucleotidase | H2O + GMP <=> Phosphate + Guanosine | cytosol | 3.1.3.5 | lmj:LMOG_01482 or pdh:B9T62_01610 or pbut:DTO10_09525 or bih:BIP78_1623 | -
GMP synthase | H2O + ATP + L-Glutamine + XMP => PPi + AMP + L-Glutamate + 3 H+ + GMP | cytosol | 6.3.5.2 | lpp:lpp2859 or lmoq:LM6179_1416 | -
IMP dehydrogenase | H2O + NAD + IMP <=> NADH + H+ + XMP | cytosol | 1.1.1.205 | mif:Metin_1180 or lmo:lmo0132 or lmo:lmo2758 or halp:DOS48_04445 | -
Xanthosine 5'-Phosphate Phosphohydrolase | H2O + XMP => Phosphate + Xanthosine | cytosol | 3.1.3.5 | lmj:LMOG_01482 or pdh:B9T62_01610 or pbut:DTO10_09525 or bih:BIP78_1623 | -
Diphosphate 5-Phospho-Alpha-D-Ribosyltransferase | Guanine + PRPP => GMP + PPi + H+ | cytosol | 2.4.2.22, 2.4.2.7, 2.4.2.8 | lmn:LM5578_2086 or esg:EsVE80_15250 or lmo:lmo1524 or lmo:lmo0219 or syf:Synpcc7942_2454 | -
Adenylokinase | ATP + AMP + H+ <=> 2 ADP | cytosol | 2.7.4.3 | lmo:lmo2611 | -
Sulfate Adenylyltransferase | APS + PPi => Sulfate + ATP | cytosol | 2.7.7.4 | pmob:HG718_01310 or bsk:BCA52141_I1379 or rpe:RPE_1761 or dvn:HQ394_03370 or fer:FNB15_04195 or nio:NITINOP_1277 | -
Adenylylsulfate Kinase | ATP + APS <=> 3-phosphoadenylylsulfate + ADP + H+ | cytosol | 2.7.1.25 | pmob:HG718_01310 or bsk:BCA52141_I1379 or rpe:RPE_1761 or dvn:HQ394_03370 or fer:FNB15_04195 or nio:NITINOP_1277 | -
3.6.4.9-RXN | H2O + ATP => ADP + Phosphate + H+ | cytosol | 3.6.1.15, 3.6.1.3, 3.6.1.5 | gps:C427_1952 or aft:BBF96_01750 or lmn:LM5578_2055 or cmq:B840_02390 or saf:SULAZ_1426 or crn:CAR_c19150 or aaxa:NCTC10138_00241 or mmet:MCMEM_1083 | -
Adp-Ribose Pyrophosphatase | ADPribose + H2O => ribose-5-phosphate + AMP + 2 H+ | cytosol | 3.6.1.-, 3.6.1.13, 3.6.1.21 | mla:Mlab_0185 or lmo:lmo1965 or masy:DPH57_01655 | -
Glutamine Ribosylpyrophosphate 5-Phosphate Amidotransferase | H2O + L-Glutamine + PRPP => 5-Phosphoribosylamine + PPi + L-Glutamate + H+ | cytosol | 2.4.2.14 | lmo:lmo1768 | -
Phosphoribosylglycinamide Synthetase | ATP + Glycine + 5-Phosphoribosylamine => GAR + ADP + Phosphate + H+ | cytosol | 6.3.4.13 | lmn:LM5578_1964 | -
Phosphoribosylglycinamide Formyltransferase | 10-Formyltetrahydrofolate + GAR <=> H+ + Tetrahydrofolate + N-Formyl-GAR | cytosol | 2.1.2.2 | lmo:lmo1766 | -
10-Formyltetrahydrofolate:5'-phosphoribosyl-5-amino-4- | 10-Formyltetrahydrofolate + AICAR <=> FAICAR + Tetrahydrofolate | cytosol | 2.1.2.3 | lmo:lmo1765 | -
IMP 1,2-hydrolase (decyclizing) | FAICAR => H2O + IMP | cytosol | 2.1.2.3, 3.5.4.10 | lmo:lmo1765 | -
ADENYLOSUCCINATE-SYNTHASE-RXN | GTP + L-Aspartate + IMP => Adenylosuccinate + Phosphate + GDP + 2 H+ | cytosol | 6.3.4.4 | lmo:lmo0055 | -
6-N-(1,2-dicarboxyethyl)AMP AMP-lyase | Adenylosuccinate <=> AMP + Fumarate | cytosol | 4.3.2.2 | lmn:LM5578_1973 | -
6-N-(1,2-Dicarboxyethyl)Amp Amp-Lyase | SAICAR <=> Fumarate + AICAR | cytosol | 4.3.2.2 | lmn:LM5578_1973 | -
5'-AMP nucleotidase | H2O + IMP <=> Phosphate + Inosine | cytosol | 3.1.3.5, 3.1.3.99 | lmj:LMOG_01482 or pdh:B9T62_01610 or pbut:DTO10_09525 or bih:BIP78_1623 | -
Phosphoribosylformylglycinamidine Synthase | H2O + ATP + L-Glutamine + N-Formyl-GAR => ADP + Phosphate + L-Glutamate + H+ + 5'-Phosphoribosylformylglycinamidine | cytosol | 6.3.5.3 | hco:LOKO_01542 or taci:TDSAC_1210 or tnr:Thena_1233 | -
Phosphoribosylformylglycinamidine Cyclo-Ligase | 5'-Phosphoribosylformylglycinamidine + ATP <=> AIR + ADP + Phosphate + H+ | cytosol | 6.3.3.1 | lmn:LM5578_1967 or clt:CM240_2724 or ruk:A4V00_16220 | -
5-Amino-1-(5-Phospho-D-Ribosyl)Imidazole:Carbon-Dioxide Ligase (Adp-Forming) | ATP + H2CO3 + AIR => 5-phosphoribosyl-5-carboxyaminoimidazole + ADP + Phosphate + 2 H+ | cytosol | 6.3.4.18 | lmo:lmo1774 | -
ATP:IDP phosphotransferase | ATP + IDP <=> ADP + ITP | cytosol | 2.7.4.6 | lmo:lmo1929 | -
Inosine 5'-triphosphate pyrophosphohydrolase | H2O + ITP => IMP + PPi + 2 H+ | cytosol | 3.6.1.-, 3.6.1.19, 3.6.1.8 | ntr:B0W44_04475 or lmt:LMRG_00685 or gct:GC56T3_0826 | -
ATP:ADP phosphatransferase | => | several | - | lmo:lmo1929 | - Closed in the default model.
Gdp Phosphotransferase | ATP + GDP <=> ADP + GTP | cytosol | 2.7.4.6 | lmo:lmo1929 | -
Atp:Didp Phosphotransferase | dIDP + ATP <=> dITP + ADP | cytosol | 2.7.4.6 | lmo:lmo1929 | -
2'-Deoxyinosine-5'-triphosphate pyrophosphohydrolase | H2O + dITP => dIMP + PPi + 2 H+ | cytosol | 3.6.1.-, 3.6.1.19 | ntr:B0W44_04475 or lmt:LMRG_00685 or gct:GC56T3_0826 | -
XTP pyrophosphohydrolase | XTP + H2O => PPi + 2 H+ + XMP | cytosol | 3.6.1.-, 3.6.1.19, 3.6.1.66 | ntr:B0W44_04475 or lmt:LMRG_00685 or gct:GC56T3_0826 | -
GTP diphosphohydrolase (diphosphate-forming) | H2O + GTP => PPi + 2 H+ + GMP | cytosol | 3.6.1.19, 3.6.1.8 | ntr:B0W44_04475 or lmt:LMRG_00685 or gct:GC56T3_0826 | -
Allantoate deiminase | Allantoate + H2O + 2 H+ <=> Ureidoglycine + CO2 + NH3 | cytosol | 3.5.3.9 | lmo:lmo0537 | -
1-(5'-Phosphoribosyl)-5-Amino-4-Imidazolecarboxamide:Pyrophosphate Phosphoribosyltransferase | 5-Amino-4-imidazolecarboxyamide + PRPP => AICAR + PPi + H+ | cytosol | 2.4.2.7 | lmo:lmo1524 or syf:Synpcc7942_2454 | -
ATP:carbamate phosphotransferase | ADP + 2 H+ + Carbamoylphosphate => ATP + CO2 + NH3 | cytosol | 2.7.2.2 | lmo:lmo0039 | -
Gtp Diphosphokinase | ATP + GTP <=> Guanosine 5'-triphosphate,3'-diphosphate + AMP + 2 H+ | cytosol | 2.7.6.5 | lmo:lmo1523 or lmo:lmo0967 or lmo:lmo0802 | -
Guanosine-5'-Triphosphate,3'-Diphosphate Pyrophosphatase | H2O + Guanosine 5'-triphosphate,3'-diphosphate => Phosphate + H+ + Guanosine 3',5'-bis(diphosphate) | cytosol | 3.6.1.11, 3.6.1.40 | tav:G4V39_10830 | -
Guanosine-3',5'-bis(diphosphate) 3'-pyrophosphohydrolase | Guanosine 3',5'-bis(diphosphate) + H2O => PPi + GDP | cytosol | 3.1.7.2 | bmd:BMD_2402 or lmo:lmo1523 | -
APS:ATP adenylyltransferase | ATP + APS => Sulfate + H+ + AppppA | cytosol | 2.7.7.53 | mmal:CKJ54_13250 | -
Bis(5'-Nucleosyl)-Tetraphosphatase (Symmetrical) | AppppA + H2O <=> 2 ADP | cytosol | 3.6.1.41 | asw:CVS48_18750 | -
ADP:ATP adenylyltransferase | ATP + ADP => Phosphate + H+ + AppppA | cytosol | 2.7.7.53 | mmal:CKJ54_13250 | -
Deoxyguanosine:orthophosphate ribosyltransferase | deoxyribose-1-phosphate + Guanine => Phosphate + Deoxyguanosine | cytosol | 2.4.2.1, 2.4.2.4 | lmo:lmo1953 or lmo:lmo1856 | -
5'-Nucleotidase | H2O + AMP => Phosphate + Adenosine | cytosol | 3.1.3.5 | lmj:LMOG_01482 or pdh:B9T62_01610 or pbut:DTO10_09525 or bih:BIP78_1623 | -
Purine Nucleoside Phosphorylase | Adenosine + Phosphate <=> Adenine + Ribose 1-phosphate | cytosol | 2.4.2.1 | lmo:lmo1953 or lmo:lmo1856 | -
ADENPRIBOSYLTRAN-RXN | PRPP + Adenine => PPi + AMP + H+ | cytosol | 2.4.2.7, 2.4.2.8 | lmo:lmo1524 or syf:Synpcc7942_2454 | -
Deoxyadenosine:orthophosphate ribosyltransferase | Adenine + deoxyribose-1-phosphate => Phosphate + Deoxyadenosine | cytosol | 2.4.2.1 | lmo:lmo1953 or lmo:lmo1856 | -
ATP:deoxyadenosine 5'-phosphotransferase | Deoxyadenosine + ATP <=> ADP + H+ + dAMP | cytosol | 2.7.1.76 | ldl:LBU_1779 | -
2'-Deoxyadenosine 5'-monophosphate phosphohydrolase | H2O + dAMP => Phosphate + Deoxyadenosine | cytosol | 3.1.3.5 | lmj:LMOG_01482 or pdh:B9T62_01610 or prq:CYG50_02685 or pbut:DTO10_09525 or bih:BIP78_1623 | -
Adenine aminohydrolase | H2O + H+ + Adenine <=> NH3 + HYXN | cytosol | 3.5.4.2 | lmoe:BN418_2093 | -
Hypoxanthine Phosphoribosyltransferase | HYXN + PRPP => PPi + H+ + IMP | cytosol | 2.4.2.8 | lmo:lmo0219 | -
Inosine:Phosphate Alpha-D-Ribosyltransferase | HYXN + Ribose 1-phosphate => Inosine + Phosphate | cytosol | 2.4.2.1, 2.4.2.15 | lmo:lmo1953 or lmo:lmo1856 | -
Deoxyinosine:orthophosphate ribosyltransferase | HYXN + deoxyribose-1-phosphate => Deoxyinosine + Phosphate | cytosol | 2.4.2.1, 2.4.2.4 | lmo:lmo1953 or lmo:lmo1856 | -
Xanthosine:Orthophosphate Ribosyltransferase | XAN + Ribose 1-phosphate => Xanthosine + Phosphate | cytosol | 2.4.2.-, 2.4.2.1 | lmo:lmo1953 or lmo:lmo1856 | -
Purine Nucleoside Phosphorylase | Guanine + Ribose 1-phosphate => Guanosine + Phosphate | cytosol | 2.4.2.1, 2.4.2.15 | lmo:lmo1953 or lmo:lmo1856 | -
Urate,Nadh:Oxygen Oxidoreductase (5-Hydroxyisourate Forming) | Urate + NADH + O2 + H+ => 5-Hydroxyisourate + H2O + NAD | cytosol | 1.14.13.113 | kgy:EHF36_08190 | -
Phosphoribosylaminoimidazole-Succinocarboxamide Synthetase | ATP + L-Aspartate + 5'-Phosphoribosyl-4-carboxy-5-aminoimidazole => ADP + Phosphate + 2 H+ + SAICAR | cytosol | 6.3.2.6 | lmoe:BN418_2128 | -
Bis(5'-Adenosyl)-Triphosphatase | ApppA + H2O => ADP + AMP + H+ | cytosol | 3.6.1.29 | kdi:Krodi_0287 | -

Genes: ter:Tery_3412, bof:FQV39_14950, mmic:RN08_1798, arp:NIES39_E02730, aba:Acid345_2395, lbo:LBWT_16550, apm:HIMB5_00008340, puv:PUV_17270, mlg:CWB41_11695, teh:GKE56_07695, lfs:HFV01_24045, cap:CLDAP_05270, lmo:lmo1775, asw:CVS48_18750, lmo:lmo2155, naa:Nps_03390, lmo:lmo2154, lmn:LM5578_2086, esg:EsVE80_15250, lmo:lmo0219, lmo:lmo1524, syf:Synpcc7942_2454, lmo:lmo2611, pmob:HG718_01310, bsk:BCA52141_I1379, rpe:RPE_1761, dvn:HQ394_03370, fer:FNB15_04195, nio:NITINOP_1277, gps:C427_1952, aft:BBF96_01750, lmn:LM5578_2055, cmq:B840_02390, saf:SULAZ_1426, crn:CAR_c19150, aaxa:NCTC10138_00241, mmet:MCMEM_1083, mla:Mlab_0185, lmo:lmo1965, masy:DPH57_01655, lmo:lmo2657, lmo:lmo1768, lpp:lpp2859, lmoq:LM6179_1416, lmt:LMRG_00974, bmd:BMD_2402, lmo:lmo1523, lmo:lmo1929, ntr:B0W44_04475, lmt:LMRG_00685, gct:GC56T3_0826, lmo:lmo0537, lmo:lmo0039, lmo:lmo0967, lmo:lmo0802, lmn:LM5578_1967, clt:CM240_2724, ruk:A4V00_16220, mif:Metin_1180, lmo:lmo0132, lmo:lmo2758, halp:DOS48_04445, ldl:LBU_1779, lmn:LM5578_1964, lmo:lmo1766, mmal:CKJ54_13250, lmo:lmo0055, lmo:lmo1774, lmo:lmo1953, lmo:lmo1856, lmj:LMOG_01482, pdh:B9T62_01610, pbut:DTO10_09525, bih:BIP78_1623, prq:CYG50_02685, kgy:EHF36_08190, hco:LOKO_01542, taci:TDSAC_1210, tnr:Thena_1233, lmo:lmo1765, ccoh:SAMEA4530647_0482, fsy:FsymDg_3445, nic:DSQ20_08145, halg:HUG10_17610, lmn:LM5578_1973, tav:G4V39_10830, lmoe:BN418_2128, lmoe:BN418_2093, kdi:Krodi_0287, lmo:lmo1570